Pathway: Metabolic pathways - Mycobacterium haemophilum (part 4 of 8)
KEGG pathway mhad01100
Organism: Mycobacterium haemophilum (Prokaryotes > Bacteria > Actinomycetota > Mycobacterium)
Genes are placed on KEGG's reference pathway by orthology. The organism may not use every step.

[Reductive citrate cycle (Arnon-Buchanan cycle) (module M00173, partly present)]
2) Pyruvate <=> Phosphoenolpyruvate. ATP + Pyruvate + H2O <=> AMP + Phosphoenolpyruvate + Orthophosphate (R00199, EC 2.7.9.2). Catalysed by pyruvate, water dikinase: B586_16790. Alternatively: ATP + Pyruvate + Orthophosphate <=> AMP + Phosphoenolpyruvate + Diphosphate (R00206, EC 2.7.9.1). Catalysed by pyruvate, orthophosphate dikinase: B586_07215.
3) Phosphoenolpyruvate <=> Oxaloacetate. Orthophosphate + Oxaloacetate <=> H2O + Phosphoenolpyruvate + CO2 (R00345, EC 4.1.1.31). Catalysed by phosphoenolpyruvate carboxylase: B586_13355.
Alternative to steps 2-3: Pyruvate <=> Oxaloacetate. ATP + Pyruvate + HCO3- <=> ADP + Orthophosphate + Oxaloacetate (R00344, EC 6.4.1.1). Catalysed by pyruvate carboxylase: B586_15530.
4) Oxaloacetate <=> (S)-Malate. Reaction R00342 (B586_07795), as in step 10 of module M00009.
5) (S)-Malate <=> Fumarate. Reaction R01082 (aspA), as in step 9 of module M00009.
6) Fumarate <=> Succinate. Reaction R02164 (sdhA, B586_17895, B586_01025, B586_17900, B586_17885, B586_17890), as in step 8 of module M00009.
7) Succinate <=> Succinyl-CoA. Reaction R00405 (B586_06280, B586_06275), as in step 7 of module M00009.
8) Succinyl-CoA <=> 2-Oxoglutarate. Reaction R01197 (B586_08855, B586_08860), as in the alternative to steps 4-5 of module M00009.
9) 2-Oxoglutarate <=> Isocitrate. Reaction R00267 (B586_02045, B586_17965), as in step 3 of module M00009.
10) Isocitrate <=> cis-Aconitate. Reaction R01900 (acnA), as in step 2 of module M00009.
11) cis-Aconitate <=> Citrate. Reaction R01325 (acnA), as in step 2 of module M00009.
12) Citrate <=> (3S)-Citryl-CoA. Reaction R01322. No gene is listed for this step.
13) (3S)-Citryl-CoA <=> Oxaloacetate + Acetyl-CoA. Reaction R00354. No gene is listed for this step.

[Tetrahydrofolate biosynthesis, GTP => THF (module M00126, partly present)]
1) GTP <=> Formamidopyrimidine nucleoside triphosphate. GTP + H2O <=> Formamidopyrimidine nucleoside triphosphate (R00428, EC 3.5.4.16). Catalysed by GTP cyclohydrolase IA: B586_04235.
2) Formamidopyrimidine nucleoside triphosphate <=> 2,5-Diaminopyrimidine nucleoside triphosphate. Formamidopyrimidine nucleoside triphosphate + H2O <=> 2,5-Diaminopyrimidine nucleoside triphosphate + Formate (R05046, EC 3.5.4.16). Catalysed by GTP cyclohydrolase IA: B586_04235.
3) 2,5-Diaminopyrimidine nucleoside triphosphate <=> 2,5-Diamino-6-(5'-triphosphoryl-3',4'-trihydroxy-2'-oxopentyl)-amino-4-oxopyrimidine (R05048, EC 3.5.4.16). Catalysed by GTP cyclohydrolase IA: B586_04235.
4) 2,5-Diamino-6-(5'-triphosphoryl-3',4'-trihydroxy-2'-oxopentyl)-amino-4-oxopyrimidine <=> 7,8-Dihydroneopterin 3'-triphosphate. 7,8-Dihydroneopterin 3'-triphosphate + H2O <=> 2,5-Diamino-6-(5'-triphosphoryl-3',4'-trihydroxy-2'-oxopentyl)-amino-4-oxopyrimidine (R04639, EC 3.5.4.16). Catalysed by GTP cyclohydrolase IA: B586_04235.
5) 7,8-Dihydroneopterin 3'-triphosphate <=> Dihydroneopterin phosphate. Reaction R04638. No gene is listed for this step.
6) Dihydroneopterin phosphate <=> 7,8-Dihydroneopterin. Reaction R04621. No gene is listed for this step.
7) 7,8-Dihydroneopterin <=> 6-(Hydroxymethyl)-7,8-dihydropterin. 7,8-Dihydroneopterin <=> Glycolaldehyde + 6-(Hydroxymethyl)-7,8-dihydropterin (R03504, EC 4.1.2.25). Catalysed by 7,8-dihydroneopterin aldolase/epimerase/oxygenase: B586_04245.
8) 6-(Hydroxymethyl)-7,8-dihydropterin <=> 6-Hydroxymethyl-7,8-dihydropterin diphosphate. ATP + 6-(Hydroxymethyl)-7,8-dihydropterin <=> AMP + 6-Hydroxymethyl-7,8-dihydropterin diphosphate (R03503, EC 2.7.6.3). Catalysed by 2-amino-4-hydroxy-6-hydroxymethyldihydropteridine diphosphokinase: B586_04250.
9) From the product of step 7: 6-(Hydroxymethyl)-7,8-dihydropterin <=> Dihydropteroate. 6-(Hydroxymethyl)-7,8-dihydropterin + 4-Aminobenzoate <=> Dihydropteroate + H2O (R03066, EC 2.5.1.15). Catalysed by dihydropteroate synthase: B586_04240, B586_07655.
10) From the product of step 8: 6-Hydroxymethyl-7,8-dihydropterin diphosphate <=> Dihydropteroate. 6-Hydroxymethyl-7,8-dihydropterin diphosphate + 4-Aminobenzoate <=> Diphosphate + Dihydropteroate (R03067, EC 2.5.1.15). Catalysed by dihydropteroate synthase: B586_04240, B586_07655.
11) Dihydropteroate <=> Dihydrofolate. ATP + Dihydropteroate + L-Glutamate <=> ADP + Orthophosphate + Dihydrofolate (R02237, EC 6.3.2.12, 6.3.2.17). Catalysed by dihydrofolate synthase / folylpolyglutamate synthase: B586_08890.
12) Dihydrofolate <=> Tetrahydrofolate. Tetrahydrofolate + NAD+ <=> Dihydrofolate + NADH + H+ (R00936, EC 1.5.1.3). Catalysed by dihydrofolate reductase: B586_14835. Alternatively: Tetrahydrofolate + NADP+ <=> Dihydrofolate + NADPH + H+ (R00939, EC 1.5.1.3). Catalysed by dihydrofolate reductase: B586_14835.

[Cobalamin biosynthesis, aerobic, uroporphyrinogen III => precorrin 2 => cobyrinate a,c-diamide (module M00925, partly present)]
1) Uroporphyrinogen III <=> Precorrin 2. Reaction R03194 (B586_15060, B586_19460), as in step 6 of module M00846.
2) Precorrin 2 <=> Precorrin 3A. S-Adenosyl-L-methionine + Precorrin 2 <=> S-Adenosyl-L-homocysteine + Precorrin 3A + H+ (R03948, EC 2.1.1.130). Catalysed by precorrin-2 C20-methyltransferase / precorrin-3B C17-methyltransferase: B586_10805.
3) Precorrin 3A <=> Precorrin 3B. Precorrin 3A + Oxygen + NADH + H+ <=> Precorrin 3B + NAD+ + H2O (R05217, EC 1.14.13.83). Catalysed by precorrin-3B synthase: B586_10815.
4) Precorrin 3B <=> Precorrin 4. S-Adenosyl-L-methionine + Precorrin 3B <=> S-Adenosyl-L-homocysteine + Precorrin 4 (R05180, EC 2.1.1.131). Catalysed by precorrin-2 C20-methyltransferase / precorrin-3B C17-methyltransferase: B586_10805.
5) Precorrin 4 <=> Precorrin 5. S-Adenosyl-L-methionine + Precorrin 4 <=> S-Adenosyl-L-homocysteine + Precorrin 5 (R05181, EC 2.1.1.133). Catalysed by precorrin-4/cobalt-precorrin-4 C11-methyltransferase: B586_10790.
6) Precorrin 5 <=> Precorrin 6X. Precorrin 6X + Acetate + S-Adenosyl-L-homocysteine <=> Precorrin 5 + S-Adenosyl-L-methionine + H2O (R05219, EC 2.1.1.152). Catalysed by precorrin-6A synthase: B586_06230.
7) Precorrin 6X <=> Precorrin 6Y. Precorrin 6Y + NADP+ <=> Precorrin 6X + NADPH + H+ (R05150, EC 1.3.1.54). Catalysed by precorrin-6A/cobalt-precorrin-6A reductase: B586_10795.
8) Precorrin 6Y <=> Precorrin 8X. 2 S-Adenosyl-L-methionine + Precorrin 6Y <=> 2 S-Adenosyl-L-homocysteine + Precorrin 8X + CO2 (R05149, EC 2.1.1.132). Catalysed by precorrin-6B C5,15-methyltransferase / cobalt-precorrin-6B C5,C15-methyltransferase: B586_10785.
9) Precorrin 8X <=> Hydrogenobyrinate (R05177, EC 5.4.99.61). Catalysed by precorrin-8X/cobalt-precorrin-8 methylmutase: B586_10810.
10) Hydrogenobyrinate <=> Hydrogenobyrinate a,c diamide. Hydrogenobyrinate + 2 L-Glutamine + 2 ATP + 2 H2O <=> Hydrogenobyrinate a,c diamide + 2 Orthophosphate + 2 L-Glutamate + 2 ADP (R05224, EC 6.3.5.9). Catalysed by cobyrinic acid a,c-diamide synthase: B586_15065.
11) Hydrogenobyrinate a,c diamide <=> Cob(II)yrinate a,c diamide. Hydrogenobyrinate a,c diamide + Cobalt ion + ATP + H2O <=> Cob(II)yrinate a,c diamide + Orthophosphate + ADP + H+ (R05227, EC 6.6.1.2). Catalysed by cobaltochelatase CobN: cobN (B586_10830).

[Heme biosynthesis, plants and bacteria, glutamate => heme (module M00121, partly present)]
1) L-Glutamate <=> L-Glutamyl-tRNA(Glu). tRNA(Glu) + L-Glutamate + ATP <=> L-Glutamyl-tRNA(Glu) + Diphosphate + AMP (R05578, EC 6.1.1.17). Catalysed by glutamyl-tRNA synthetase: B586_15655.
2) L-Glutamyl-tRNA(Glu) <=> (S)-4-Amino-5-oxopentanoate. Reaction R04109 (B586_19470), as in step 1 of module M00926.
3) (S)-4-Amino-5-oxopentanoate <=> 5-Aminolevulinate. Reaction R02272 (B586_19395), as in step 2 of module M00926.
4) 5-Aminolevulinate <=> Porphobilinogen. Reaction R00036 (B586_18420, B586_19455), as in step 3 of module M00926.
5) Porphobilinogen <=> Hydroxymethylbilane. Reaction R00084 (B586_19465), as in step 4 of module M00926.
6) Hydroxymethylbilane <=> Uroporphyrinogen III. Reaction R03165 (B586_00985, B586_19460), as in step 5 of module M00926.
7) Uroporphyrinogen III <=> Coproporphyrinogen III. Reaction R03197 (B586_14405), as in step 6 of module M00926.
8) Coproporphyrinogen III <=> Protoporphyrinogen IX. Reaction R03220 or R06895. No gene is listed for this step.
9) Protoporphyrinogen IX <=> Protoporphyrin. Protoporphyrinogen IX + 3 Oxygen <=> Protoporphyrin + 3 Hydrogen peroxide (R03222, EC 1.3.3.4). Catalysed by protoporphyrinogen/coproporphyrinogen III oxidase: B586_14400.
10) Protoporphyrin <=> Heme. Protoporphyrin + Fe2+ <=> Heme + 2 H+ (R00310, EC 4.98.1.1). Catalysed by protoporphyrin/coproporphyrin ferrochelatase: B586_13165.

[Riboflavin biosynthesis, plants and bacteria, GTP => riboflavin/FMN/FAD (module M00125, partly present)]
1) GTP <=> 2,5-Diamino-6-(5-phospho-D-ribosylamino)pyrimidin-4(3H)-one. GTP + 4 H2O <=> Formate + 2,5-Diamino-6-(5-phospho-D-ribosylamino)pyrimidin-4(3H)-one + 2 Orthophosphate (R00425, EC 3.5.4.25). Catalysed by 3,4-dihydroxy 2-butanone 4-phosphate synthase / GTP cyclohydrolase II: B586_13460.
2) 2,5-Diamino-6-(5-phospho-D-ribosylamino)pyrimidin-4(3H)-one <=> 5-Amino-6-(5'-phosphoribosylamino)uracil. 2,5-Diamino-6-(5-phospho-D-ribosylamino)pyrimidin-4(3H)-one + H2O <=> 5-Amino-6-(5'-phosphoribosylamino)uracil + Ammonia (R03459, EC 3.5.4.26). Catalysed by diaminohydroxyphosphoribosylaminopyrimidine deaminase / 5-amino-6-(5-phosphoribosylamino)uracil reductase: B586_13480.
3) 5-Amino-6-(5'-phosphoribosylamino)uracil <=> 5-Amino-6-(5'-phospho-D-ribitylamino)uracil. 5-Amino-6-(5'-phospho-D-ribitylamino)uracil + NADP+ <=> 5-Amino-6-(5'-phosphoribosylamino)uracil + NADPH + H+ (R03458, EC 1.1.1.193). Catalysed by diaminohydroxyphosphoribosylaminopyrimidine deaminase / 5-amino-6-(5-phosphoribosylamino)uracil reductase: B586_13480.
4) 5-Amino-6-(5'-phospho-D-ribitylamino)uracil <=> 5-Amino-6-(1-D-ribitylamino)uracil. Reaction R07280. No gene is listed for this step.
5) New starting compound: D-Ribulose 5-phosphate <=> L-3,4-Dihydroxybutan-2-one 4-phosphate. D-Ribulose 5-phosphate <=> L-3,4-Dihydroxybutan-2-one 4-phosphate + Formate (R07281, EC 4.1.99.12). Catalysed by 3,4-dihydroxy 2-butanone 4-phosphate synthase / GTP cyclohydrolase II: B586_13460.
6) 5-Amino-6-(1-D-ribitylamino)uracil + L-3,4-Dihydroxybutan-2-one 4-phosphate <=> 6,7-Dimethyl-8-(D-ribityl)lumazine. 5-Amino-6-(1-D-ribitylamino)uracil + L-3,4-Dihydroxybutan-2-one 4-phosphate <=> 6,7-Dimethyl-8-(D-ribityl)lumazine + 2 H2O + Orthophosphate (R04457, EC 2.5.1.78). Catalysed by 6,7-dimethyl-8-ribityllumazine synthase: B586_13455.
7) 6,7-Dimethyl-8-(D-ribityl)lumazine <=> Riboflavin. 2 6,7-Dimethyl-8-(D-ribityl)lumazine <=> Riboflavin + 5-Amino-6-(1-D-ribitylamino)uracil (R00066, EC 2.5.1.9). Catalysed by riboflavin synthase: B586_06960, B586_13465.
8) Riboflavin <=> FMN. ATP + Riboflavin <=> ADP + FMN (R00549, EC 2.7.1.26). Catalysed by riboflavin kinase / FMN adenylyltransferase: B586_14960.
9) FMN <=> FAD. ATP + FMN <=> Diphosphate + FAD (R00161, EC 2.7.7.2). Catalysed by riboflavin kinase / FMN adenylyltransferase: B586_14960.

[Menaquinone biosynthesis, chorismate (+ polyprenyl-PP) => menaquinol (module M00116, partly present)]
1) Chorismate <=> Isochorismate (R01717, EC 5.4.4.2). Catalysed by isochorismate synthase: B586_17170.
2) Isochorismate <=> 2-Succinyl-5-enolpyruvyl-6-hydroxy-3-cyclohexene-1-carboxylate. Isochorismate + 2-Oxoglutarate <=> 2-Succinyl-5-enolpyruvyl-6-hydroxy-3-cyclohexene-1-carboxylate + CO2 (R08165, EC 2.2.1.9). Catalysed by 2-succinyl-5-enolpyruvyl-6-hydroxy-3-cyclohexene-1-carboxylate synthase: B586_19240.
3) 2-Succinyl-5-enolpyruvyl-6-hydroxy-3-cyclohexene-1-carboxylate <=> (1R,6R)-6-Hydroxy-2-succinylcyclohexa-2,4-diene-1-carboxylate. Reaction R08166. No gene is listed for this step.
4) (1R,6R)-6-Hydroxy-2-succinylcyclohexa-2,4-diene-1-carboxylate <=> 2-Succinylbenzoate. 2-Succinylbenzoate + H2O <=> (1R,6R)-6-Hydroxy-2-succinylcyclohexa-2,4-diene-1-carboxylate (R04031, EC 4.2.1.113). Catalysed by o-succinylbenzoate synthase: B586_19260.
5) 2-Succinylbenzoate <=> 2-Succinylbenzoyl-CoA. ATP + 2-Succinylbenzoate + CoA <=> AMP + Diphosphate + 2-Succinylbenzoyl-CoA (R04030, EC 6.2.1.26). Catalysed by o-succinylbenzoate---CoA ligase: B586_19310.
6) 2-Succinylbenzoyl-CoA <=> 1,4-Dihydroxy-2-naphthoyl-CoA. 2-Succinylbenzoyl-CoA <=> 1,4-Dihydroxy-2-naphthoyl-CoA + H2O (R07263, EC 4.1.3.36). Catalysed by naphthoate synthase: B586_19275.
7) 1,4-Dihydroxy-2-naphthoyl-CoA <=> 1,4-Dihydroxy-2-naphthoate. 1,4-Dihydroxy-2-naphthoyl-CoA + H2O <=> 1,4-Dihydroxy-2-naphthoate + CoA (R07262, EC 3.1.2.28). Catalysed by 1,4-dihydroxy-2-naphthoyl-CoA hydrolase: B586_11740.
8) 1,4-Dihydroxy-2-naphthoate + all-trans-Polyprenyl diphosphate <=> Demethylmenaquinol. all-trans-Polyprenyl diphosphate + 1,4-Dihydroxy-2-naphthoate <=> Demethylmenaquinol + Diphosphate + CO2 (R10757, EC 2.5.1.74). Catalysed by 1,4-dihydroxy-2-naphthoate polyprenyltransferase: B586_19350, B586_19665.
9) Demethylmenaquinol <=> Menaquinol. Demethylmenaquinol + S-Adenosyl-L-methionine <=> Menaquinol + S-Adenosyl-L-homocysteine (R09736, EC 2.1.1.163). Catalysed by demethylmenaquinone methyltransferase / 2-methoxy-6-polyprenyl-1,4-benzoquinol methylase: B586_19225.

[Leucine degradation, leucine => acetoacetate + acetyl-CoA (module M00036, partly present)]
1) L-Leucine <=> 4-Methyl-2-oxopentanoate. L-Leucine + 2-Oxoglutarate <=> 4-Methyl-2-oxopentanoate + L-Glutamate (R01090, EC 2.6.1.42). Catalysed by branched-chain amino acid aminotransferase: B586_10120.
2) 4-Methyl-2-oxopentanoate + Enzyme N6-(lipoyl)lysine => [Dihydrolipoyllysine-residue (2-methylpropanoyl)transferase] S-(3-methylbutanoyl)dihydrolipoyllysine. 4-Methyl-2-oxopentanoate + Thiamin diphosphate <=> 3-Methyl-1-hydroxybutyl-ThPP + CO2 (R07601, EC 1.2.4.4). Catalysed by 2-oxoisovalerate dehydrogenase E1 component subunit alpha: B586_08620; 2-oxoisovalerate dehydrogenase E1 component subunit beta: B586_08625. Then: 3-Methyl-1-hydroxybutyl-ThPP + Enzyme N6-(lipoyl)lysine <=> [Dihydrolipoyllysine-residue (2-methylpropanoyl)transferase] S-(3-methylbutanoyl)dihydrolipoyllysine + Thiamin diphosphate (R07602, EC 1.2.4.4). Catalysed by 2-oxoisovalerate dehydrogenase E1 component subunit alpha: B586_08620; 2-oxoisovalerate dehydrogenase E1 component subunit beta: B586_08625.
3) [Dihydrolipoyllysine-residue (2-methylpropanoyl)transferase] S-(3-methylbutanoyl)dihydrolipoyllysine <=> 3-Methylbutanoyl-CoA + Enzyme N6-(dihydrolipoyl)lysine. 3-Methylbutanoyl-CoA + Enzyme N6-(dihydrolipoyl)lysine <=> CoA + [Dihydrolipoyllysine-residue (2-methylpropanoyl)transferase] S-(3-methylbutanoyl)dihydrolipoyllysine (R04097, EC 2.3.1.168). Catalysed by 2-oxoisovalerate dehydrogenase E2 component (dihydrolipoyl transacylase): B586_08630.
4) Enzyme N6-(dihydrolipoyl)lysine <=> Enzyme N6-(lipoyl)lysine. Reaction R07618 (B586_19710), as in step 6 of module M00009.
5) From the product of step 3: 3-Methylbutanoyl-CoA <=> 3-Methylcrotonyl-CoA. 3-Methylbutanoyl-CoA + FAD <=> 3-Methylcrotonyl-CoA + FADH2 (R04095, EC 1.3.8.7). Catalysed by acyl-CoA dehydrogenase: B586_00715, B586_01155, B586_01610, B586_01755, B586_02040, B586_06370, B586_12045, B586_16330.
6) 3-Methylcrotonyl-CoA <=> 3-Methylglutaconyl-CoA. ATP + 3-Methylcrotonyl-CoA + HCO3- <=> ADP + Orthophosphate + 3-Methylglutaconyl-CoA (R04138, EC 6.4.1.4). Catalysed by 3-methylcrotonyl-CoA carboxylase alpha subunit: B586_08600; 3-methylcrotonyl-CoA carboxylase beta subunit: B586_08595.
7) 3-Methylglutaconyl-CoA <=> (S)-3-Hydroxy-3-methylglutaryl-CoA. Reaction R02085. No gene is listed for this step.
8) (S)-3-Hydroxy-3-methylglutaryl-CoA <=> Acetoacetate. Reaction R01360. No gene is listed for this step.

[Shikimate pathway, phosphoenolpyruvate + erythrose-4P => chorismate (module M00022, partly present)]
1) Phosphoenolpyruvate + D-Erythrose 4-phosphate <=> 2-Dehydro-3-deoxy-D-arabino-heptonate 7-phosphate. Phosphoenolpyruvate + D-Erythrose 4-phosphate + H2O <=> 2-Dehydro-3-deoxy-D-arabino-heptonate 7-phosphate + Orthophosphate (R01826, EC 2.5.1.54). Catalysed by 3-deoxy-7-phosphoheptulonate synthase: B586_10275.
2) 2-Dehydro-3-deoxy-D-arabino-heptonate 7-phosphate <=> 3-Dehydroquinate. 2-Dehydro-3-deoxy-D-arabino-heptonate 7-phosphate <=> 3-Dehydroquinate + Orthophosphate (R03083, EC 4.2.3.4). Catalysed by 3-dehydroquinate synthase: B586_13720.
3) 3-Dehydroquinate <=> 3-Dehydroshikimate. 3-Dehydroquinate <=> 3-Dehydroshikimate + H2O (R03084, EC 4.2.1.10). Catalysed by 3-dehydroquinate dehydratase II: B586_13715.
4) 3-Dehydroshikimate <=> Shikimate. Reaction R02413. No gene is listed for this step.
5) Shikimate <=> Shikimate 3-phosphate. ATP + Shikimate <=> ADP + Shikimate 3-phosphate (R02412, EC 2.7.1.71). Catalysed by shikimate kinase: B586_13725.
6) Shikimate 3-phosphate <=> 5-O-(1-Carboxyvinyl)-3-phosphoshikimate. Phosphoenolpyruvate + Shikimate 3-phosphate <=> Orthophosphate + 5-O-(1-Carboxyvinyl)-3-phosphoshikimate (R03460, EC 2.5.1.19). Catalysed by 3-phosphoshikimate 1-carboxyvinyltransferase: B586_17325.
7) 5-O-(1-Carboxyvinyl)-3-phosphoshikimate <=> Chorismate. 5-O-(1-Carboxyvinyl)-3-phosphoshikimate <=> Chorismate + Orthophosphate (R01714, EC 4.2.3.5). Catalysed by chorismate synthase: B586_13730.

[Tryptophan biosynthesis, chorismate => tryptophan (module M00023, partly present)]
1) Chorismate <=> Anthranilate. Chorismate + Ammonia <=> Anthranilate + Pyruvate + H2O (R00985, EC 4.1.3.27). Catalysed by anthranilate synthase component I: B586_12745. Alternatively: Chorismate + L-Glutamine <=> Anthranilate + Pyruvate + L-Glutamate (R00986, EC 4.1.3.27). Catalysed by anthranilate synthase component I: B586_12745.
2) Anthranilate <=> N-(5-Phospho-D-ribosyl)anthranilate. N-(5-Phospho-D-ribosyl)anthranilate + Diphosphate <=> Anthranilate + 5-Phospho-alpha-D-ribose 1-diphosphate (R01073, EC 2.4.2.18). Catalysed by anthranilate phosphoribosyltransferase: B586_10205.
3) N-(5-Phospho-D-ribosyl)anthranilate <=> 1-(2-Carboxyphenylamino)-1-deoxy-D-ribulose 5-phosphate (R03509, EC 5.3.1.24). Catalysed by phosphoribosyl isomerase A: B586_12775.
4) 1-(2-Carboxyphenylamino)-1-deoxy-D-ribulose 5-phosphate <=> Indoleglycerol phosphate. 1-(2-Carboxyphenylamino)-1-deoxy-D-ribulose 5-phosphate <=> Indoleglycerol phosphate + CO2 + H2O (R03508, EC 4.1.1.48). Catalysed by indole-3-glycerol phosphate synthase: B586_12735, B586_16300.
5) Indoleglycerol phosphate <=> L-Tryptophan. L-Serine + Indoleglycerol phosphate <=> L-Tryptophan + D-Glyceraldehyde 3-phosphate + H2O (R02722, EC 4.2.1.20). Catalysed by tryptophan synthase alpha chain: B586_12725; tryptophan synthase beta chain: B586_12730.

[De novo pyrimidine biosynthesis, glutamine (+ PRPP) => UMP (module M00051, partly present)]
1) L-Glutamine <=> Carbamoyl phosphate. Reaction R00575 (carB, B586_13610), as in step 2 of module M00978.
2) Carbamoyl phosphate <=> N-Carbamoyl-L-aspartate. Carbamoyl phosphate + L-Aspartate <=> Orthophosphate + N-Carbamoyl-L-aspartate (R01397, EC 2.1.3.2). Catalysed by aspartate carbamoyltransferase catalytic subunit: B586_13625.
3) N-Carbamoyl-L-aspartate <=> (S)-Dihydroorotate. (S)-Dihydroorotate + H2O <=> N-Carbamoyl-L-aspartate (R01993, EC 3.5.2.3). Catalysed by dihydroorotase: pyrC (B586_13620).
4) (S)-Dihydroorotate <=> Orotate. (S)-Dihydroorotate + Quinone <=> Orotate + Hydroquinone (R01868, EC 1.3.5.2). Catalysed by dihydroorotate dehydrogenase: B586_10495.
5) Orotate + 5-Phospho-alpha-D-ribose 1-diphosphate <=> Orotidine 5'-phosphate. Orotidine 5'-phosphate + Diphosphate <=> Orotate + 5-Phospho-alpha-D-ribose 1-diphosphate (R01870, EC 2.4.2.10). Catalysed by orotate phosphoribosyltransferase: B586_00530.
6) Orotidine 5'-phosphate <=> UMP. Orotidine 5'-phosphate <=> UMP + CO2 (R00965, EC 4.1.1.23). Catalysed by orotidine-5'-phosphate decarboxylase: B586_13600.

[F420 biosynthesis, archaea (module M00378, partly present)]
1) 5-Amino-6-(1-D-ribitylamino)uracil <=> 5-Amino-5-(4-hydroxybenzyl)-6-(D-ribitylimino)-5,6-dihydrouracil. 5-Amino-6-(1-D-ribitylamino)uracil + L-Tyrosine + S-Adenosyl-L-methionine <=> 5-Amino-5-(4-hydroxybenzyl)-6-(D-ribitylimino)-5,6-dihydrouracil + Iminoglycine + L-Methionine + 5'-Deoxyadenosine (R12161, EC 2.5.1.147). Catalysed by FO synthase: fbiC (B586_07415).
2) 5-Amino-5-(4-hydroxybenzyl)-6-(D-ribitylimino)-5,6-dihydrouracil <=> 7,8-Didemethyl-8-hydroxy-5-deazariboflavin. 5-Amino-5-(4-hydroxybenzyl)-6-(D-ribitylimino)-5,6-dihydrouracil + S-Adenosyl-L-methionine <=> 7,8-Didemethyl-8-hydroxy-5-deazariboflavin + Ammonia + L-Methionine + 5'-Deoxyadenosine (R12162, EC 4.3.1.32). Catalysed by FO synthase: fbiC.
3) New starting compound: (2S)-2-Phospholactate <=> (2S)-Lactyl-2-diphospho-5'-guanosine. (2S)-2-Phospholactate + GTP <=> (2S)-Lactyl-2-diphospho-5'-guanosine + Diphosphate (R09397, EC 2.7.7.68). Catalysed by 2-phospho-L-lactate/phosphoenolpyruvate guanylyltransferase: B586_15605.
4) (2S)-Lactyl-2-diphospho-5'-guanosine + 7,8-Didemethyl-8-hydroxy-5-deazariboflavin <=> Coenzyme F420-0. 7,8-Didemethyl-8-hydroxy-5-deazariboflavin + (2S)-Lactyl-2-diphospho-5'-guanosine <=> Coenzyme F420-0 + GMP (R09398, EC 2.7.8.28). Catalysed by LPPG:FO 2-phospho-L-lactate transferase: B586_17490.
5) Coenzyme F420-0 <=> Coenzyme F420-1. Coenzyme F420-0 + GTP + L-Glutamate <=> Coenzyme F420-1 + GDP + Orthophosphate (R09399, EC 6.3.2.31). Catalysed by dehydro coenzyme F420 reductase / coenzyme F420-0:L-glutamate ligase / coenzyme F420-1:gamma-L-glutamate ligase: B586_17495.
6) Coenzyme F420-1 <=> Coenzyme F420. Coenzyme F420-1 + GTP + L-Glutamate <=> Coenzyme F420 + GDP + Orthophosphate (R09400, EC 6.3.2.34). Catalysed by dehydro coenzyme F420 reductase / coenzyme F420-0:L-glutamate ligase / coenzyme F420-1:gamma-L-glutamate ligase: B586_17495.

[Thiamine biosynthesis, prokaryotes, AIR (+ DXP/glycine) => TMP/TPP (module M00895, partly present)]
1) Sulfur-carrier protein <=> Adenylyl-[sulfur-carrier protein]. Reaction R07459. No gene is listed for this step.
2) Adenylyl-[sulfur-carrier protein] <=> Thiocarboxy-[sulfur-carrier protein]. Reaction R07461. No gene is listed for this step.
3) New starting compound: Glycine <=> Iminoglycine. Glycine + Oxygen <=> Iminoglycine + Hydrogen peroxide (R07463, EC 1.4.3.19). Catalysed by glycine oxidase: B586_00300.
4) 1-Deoxy-D-xylulose 5-phosphate + Iminoglycine + Thiocarboxy-[sulfur-carrier protein] <=> 2-[(2R,5Z)-2-Carboxy-4-methylthiazol-5(2H)-ylidene]ethyl phosphate. 1-Deoxy-D-xylulose 5-phosphate + Iminoglycine + Thiocarboxy-[sulfur-carrier protein] <=> 2-[(2R,5Z)-2-Carboxy-4-methylthiazol-5(2H)-ylidene]ethyl phosphate + Sulfur-carrier protein + 2 H2O (R10247, EC 2.8.1.10). Catalysed by thiazole synthase: thiG (B586_00290).
5) 2-[(2R,5Z)-2-Carboxy-4-methylthiazol-5(2H)-ylidene]ethyl phosphate <=> 2-(2-Carboxy-4-methylthiazol-5-yl)ethyl phosphate. Reaction R09977. No gene is listed for this step.
6) New starting compound: Aminoimidazole ribotide <=> 4-Amino-2-methyl-5-(phosphooxymethyl)pyrimidine. Aminoimidazole ribotide + S-Adenosyl-L-methionine <=> 4-Amino-2-methyl-5-(phosphooxymethyl)pyrimidine + 5'-Deoxyadenosine + L-Methionine + Formate + CO (R03472, EC 4.1.99.17). Catalysed by phosphomethylpyrimidine synthase: B586_00235.
7) 4-Amino-2-methyl-5-(phosphooxymethyl)pyrimidine <=> 4-Amino-5-hydroxymethyl-2-methylpyrimidine diphosphate. ATP + 4-Amino-2-methyl-5-(phosphooxymethyl)pyrimidine <=> ADP + 4-Amino-5-hydroxymethyl-2-methylpyrimidine diphosphate (R04509, EC 2.7.4.7). Catalysed by hydroxymethylpyrimidine/phosphomethylpyrimidine kinase: B586_00240.
8) 4-Amino-5-hydroxymethyl-2-methylpyrimidine diphosphate + 2-(2-Carboxy-4-methylthiazol-5-yl)ethyl phosphate <=> Thiamin monophosphate. 4-Amino-5-hydroxymethyl-2-methylpyrimidine diphosphate + 2-(2-Carboxy-4-methylthiazol-5-yl)ethyl phosphate <=> Thiamin monophosphate + Diphosphate + CO2 (R10712, EC 2.5.1.3). Catalysed by thiamine-phosphate pyrophosphorylase: B586_00305.
9) Thiamin monophosphate <=> Thiamin diphosphate. ATP + Thiamin monophosphate <=> ADP + Thiamin diphosphate (R00617, EC 2.7.4.16). Catalysed by thiamine-monophosphate kinase: B586_15585.

[Methylcitrate cycle (module M00982, partly present)]
1) Oxaloacetate + Propanoyl-CoA <=> 2-Methylcitrate. Reaction R00931. No gene is listed for this step.
2) 2-Methylcitrate <=> 2-Methyl-trans-aconitate. Reaction R11263. No gene is listed for this step.
3) 2-Methyl-trans-aconitate <=> (Z)-But-2-ene-1,2,3-tricarboxylate. Reaction R11264. No gene is listed for this step.
4) (Z)-But-2-ene-1,2,3-tricarboxylate <=> (2S,3R)-3-Hydroxybutane-1,2,3-tricarboxylate. (2S,3R)-3-Hydroxybutane-1,2,3-tricarboxylate <=> (Z)-But-2-ene-1,2,3-tricarboxylate + H2O (R04425, EC 4.2.1.99). Catalysed by aconitate hydratase A / 2-methylisocitrate dehydratase: acnA.
5) (2S,3R)-3-Hydroxybutane-1,2,3-tricarboxylate <=> Succinate. (2S,3R)-3-Hydroxybutane-1,2,3-tricarboxylate <=> Pyruvate + Succinate (R00409, EC 4.1.3.30). Catalysed by isocitrate/methylisocitrate lyase: B586_11300, B586_19685.
6) Succinate <=> Fumarate. Reaction R02164 (sdhA, B586_17895, B586_01025, B586_17900, B586_17885, B586_17890), as in step 8 of module M00009.
7) Fumarate <=> (S)-Malate. Reaction R01082 (aspA), as in step 9 of module M00009.
8) (S)-Malate <=> Oxaloacetate. Reaction R00342 (B586_07795), as in step 10 of module M00009. Alternatively: Reaction R00361 (B586_15085), as in step 10 of module M00009.

[Trehalose biosynthesis, D-glucose-1P => trehalose (module M00565, partly present)]
1) D-Glucose 1-phosphate <=> ADP-glucose. Reaction R00948 (B586_07680), as in step 3 of module M00854.
2) ADP-glucose <=> Amylose. Reaction R02421. No gene is listed for this step.
3) Amylose <=> Starch. Reaction R02110 (B586_08275, B586_15810), as in step 5 of module M00854.
4) Starch <=> Maltodextrin. Starch + n H2O <=> (n+1) Maltodextrin (R11261, EC 3.2.1.68). Catalysed by isoamylase: B586_12880.
5) Maltodextrin <=> 1-alpha-D-[(1->4)-alpha-D-Glucosyl](n-1)-alpha-D-glucopyranoside (R01824, EC 5.4.99.15). Catalysed by (1->4)-alpha-D-glucan 1-alpha-D-glucosylmutase: B586_12885.
6) 1-alpha-D-[(1->4)-alpha-D-Glucosyl](n-1)-alpha-D-glucopyranoside <=> alpha,alpha-Trehalose. 1-alpha-D-[(1->4)-alpha-D-Glucosyl](n-1)-alpha-D-glucopyranoside + H2O <=> alpha,alpha-Trehalose + Maltodextrin (R11256, EC 3.2.1.141). Catalysed by maltooligosyltrehalose trehalohydrolase: B586_12890.

[Molybdenum cofactor biosynthesis, GTP => molybdenum cofactor (module M00880, partly present)]
1) GTP <=> (8S)-3',8-Cyclo-7,8-dihydroguanosine 5'-triphosphate. GTP + S-Adenosyl-L-methionine + Reduced acceptor <=> (8S)-3',8-Cyclo-7,8-dihydroguanosine 5'-triphosphate + 5'-Deoxyadenosine + L-Methionine + Acceptor (R09394, EC 4.1.99.22). Catalysed by GTP 3',8-cyclase: B586_05855.
2) (8S)-3',8-Cyclo-7,8-dihydroguanosine 5'-triphosphate <=> Precursor Z. (8S)-3',8-Cyclo-7,8-dihydroguanosine 5'-triphosphate + H2O <=> Precursor Z + Diphosphate (R11372, EC 4.6.1.17). Catalysed by cyclic pyranopterin monophosphate synthase: B586_05830.
3) Precursor Z <=> Molybdopterin. Precursor Z + 2 Thiocarboxy-[sulfur-carrier protein] <=> Molybdopterin + 2 Sulfur-carrier protein (R09395, EC 2.8.1.12). Catalysed by molybdopterin synthase catalytic subunit: B586_05840.
4) Molybdopterin <=> Adenylated molybdopterin. Reaction R09726. No gene is listed for this step.
5) Adenylated molybdopterin <=> Molybdoenzyme molybdenum cofactor. Adenylated molybdopterin + Molybdate <=> Molybdoenzyme molybdenum cofactor + AMP + H2O (R09735, EC 2.10.1.1). Catalysed by molybdopterin molybdotransferase: B586_00125, B586_06485.

[Phenylalanine biosynthesis, chorismate => phenylpyruvate => phenylalanine (module M00024, partly present)]
1) Chorismate <=> Prephenate (R01715, EC 5.4.99.5). Catalysed by chorismate mutase: B586_06250, B586_11530.
2) Prephenate <=> Phenylpyruvate. Prephenate <=> Phenylpyruvate + H2O + CO2 (R01373, EC 4.2.1.51, 4.2.1.91). Catalysed by cyclohexadienyl dehydratase: B586_04145; prephenate dehydratase: B586_02920.
3) Phenylpyruvate <=> L-Phenylalanine. L-Phenylalanine + 2-Oxoglutarate <=> Phenylpyruvate + L-Glutamate (R00694, EC 2.6.1.9). Catalysed by histidinol-phosphate aminotransferase: B586_03185, B586_09985, B586_12790, B586_15285, B586_18525.

[Tyrosine biosynthesis, chorismate => HPP => tyrosine (module M00025, partly present)]
1) Chorismate <=> Prephenate. Reaction R01715 (B586_06250, B586_11530), as in step 1 of module M00024.
2) Prephenate <=> 3-(4-Hydroxyphenyl)pyruvate. Prephenate + NAD+ <=> 3-(4-Hydroxyphenyl)pyruvate + CO2 + NADH + H+ (R01728, EC 1.3.1.12). Catalysed by prephenate dehydrogenase: B586_03410.
3) 3-(4-Hydroxyphenyl)pyruvate <=> L-Tyrosine. L-Tyrosine + 2-Oxoglutarate <=> 3-(4-Hydroxyphenyl)pyruvate + L-Glutamate (R00734, EC 2.6.1.9). Catalysed by histidinol-phosphate aminotransferase: B586_03185, B586_09985, B586_12790, B586_15285, B586_18525.

[Methionine degradation (module M00035, partly present)]
1) L-Methionine <=> S-Adenosyl-L-methionine. Orthophosphate + Diphosphate + S-Adenosyl-L-methionine <=> ATP + L-Methionine + H2O (R00177, EC 2.5.1.6). Catalysed by S-adenosylmethionine synthetase: B586_13535.
2) S-Adenosyl-L-methionine <=> S-Adenosyl-L-homocysteine. Reaction R04858. No gene is listed for this step.
3) S-Adenosyl-L-homocysteine <=> L-Homocysteine. S-Adenosyl-L-homocysteine + H2O <=> Adenosine + L-Homocysteine (R00192, EC 3.13.2.1). Catalysed by adenosylhomocysteinase: B586_17425.
